Microbial metabolism in diverse environments - Musicola paradisiaca (part 1 of 2)
KEGG pathway dda01120
Organism: Musicola paradisiaca (Prokaryotes > Bacteria > Enterobacteria > Musicola)
Derived from the reference map by orthology, which does not show that the pathway is active here.
Class: Pathway map

Pentose phosphate pathway (Pentose phosphate cycle) (module M00004, complete in this genome)
1) beta-D-Glucose 6-phosphate <=> D-Glucono-1,5-lactone 6-phosphate. beta-D-Glucose 6-phosphate + NADP+ <=> D-Glucono-1,5-lactone 6-phosphate + NADPH + H+ (R02736, EC 1.1.1.363, 1.1.1.49). Catalysed by glucose-6-phosphate 1-dehydrogenase: Dd703_2136. Alternatively: beta-D-Glucose 6-phosphate + NAD+ <=> D-Glucono-1,5-lactone 6-phosphate + NADH + H+ (R10907, EC 1.1.1.363). Catalysed by glucose-6-phosphate 1-dehydrogenase: Dd703_2136.
2) D-Glucono-1,5-lactone 6-phosphate <=> 6-Phospho-D-gluconate. D-Glucono-1,5-lactone 6-phosphate + H2O <=> 6-Phospho-D-gluconate (R02035, EC 3.1.1.31). Catalysed by 6-phosphogluconolactonase: Dd703_1181.
3) 6-Phospho-D-gluconate <=> D-Ribulose 5-phosphate. 6-Phospho-D-gluconate + NADP+ <=> D-Ribulose 5-phosphate + CO2 + NADPH + H+ (R01528, EC 1.1.1.44). Catalysed by 6-phosphogluconate dehydrogenase: Dd703_1204. Alternatively: 6-Phospho-D-gluconate + NAD+ <=> D-Ribulose 5-phosphate + CO2 + NADH + H+ (R10221, EC 1.1.1.343). Catalysed by 6-phosphogluconate dehydrogenase: Dd703_1204.
4) D-Ribulose 5-phosphate <=> D-Xylulose 5-phosphate (R01529, EC 5.1.3.1). Catalysed by ribulose-phosphate 3-epimerase: Dd703_0342.
5) From the product of step 3: D-Ribulose 5-phosphate <=> D-Ribose 5-phosphate. D-Ribose 5-phosphate <=> D-Ribulose 5-phosphate (R01056, EC 5.3.1.6). Catalysed by ribose 5-phosphate isomerase A: Dd703_0560; ribose 5-phosphate isomerase B: Dd703_2150.
6) D-Ribose 5-phosphate + D-Xylulose 5-phosphate <=> Sedoheptulose 7-phosphate + D-Glyceraldehyde 3-phosphate. Sedoheptulose 7-phosphate + D-Glyceraldehyde 3-phosphate <=> D-Ribose 5-phosphate + D-Xylulose 5-phosphate (R01641, EC 2.2.1.1). Catalysed by transketolase: Dd703_0552, Dd703_2148, Dd703_3528, Dd703_3529.
7) Sedoheptulose 7-phosphate + D-Glyceraldehyde 3-phosphate <=> D-Erythrose 4-phosphate + D-Fructose 6-phosphate (R08575, EC 2.2.1.2). Catalysed by transaldolase: Dd703_0576, Dd703_2149.
8) D-Erythrose 4-phosphate + D-Xylulose 5-phosphate <=> D-Fructose 6-phosphate + D-Glyceraldehyde 3-phosphate. D-Fructose 6-phosphate + D-Glyceraldehyde 3-phosphate <=> D-Erythrose 4-phosphate + D-Xylulose 5-phosphate (R01067, EC 2.2.1.1). Catalysed by transketolase: Dd703_0552, Dd703_2148, Dd703_3528, Dd703_3529.
9) D-Fructose 6-phosphate <=> alpha-D-Glucose 6-phosphate. alpha-D-Glucose 6-phosphate <=> D-Fructose 6-phosphate (R13199, EC 5.3.1.9). Catalysed by glucose-6-phosphate isomerase: Dd703_0463.
10) alpha-D-Glucose 6-phosphate <=> beta-D-Glucose 6-phosphate (R02739, EC 5.1.3.15, 5.3.1.9). Catalysed by glucose-6-phosphate 1-epimerase: Dd703_1974; glucose-6-phosphate isomerase: Dd703_0463.

Ascorbate degradation, ascorbate => D-xylulose-5P (module M00550, complete in this genome)
1) Ascorbate <=> L-Ascorbate 6-phosphate. Protein N(pi)-phospho-L-histidine + Ascorbate <=> Protein histidine + L-Ascorbate 6-phosphate (R07671, EC 2.7.1.194). Catalysed by ascorbate PTS system EIIA or EIIAB component: Dd703_0117; ascorbate PTS system EIIB component: Dd703_0118.
2) L-Ascorbate 6-phosphate <=> 3-Dehydro-L-gulonate 6-phosphate. L-Ascorbate 6-phosphate + H2O <=> 3-Dehydro-L-gulonate 6-phosphate (R07677, EC 3.1.1.-). Catalysed by L-ascorbate 6-phosphate lactonase: Dd703_0119.
3) 3-Dehydro-L-gulonate 6-phosphate <=> L-Xylulose 5-phosphate. 3-Dehydro-L-gulonate 6-phosphate + H+ <=> L-Xylulose 5-phosphate + CO2 (R07125, EC 4.1.1.85). Catalysed by 3-dehydro-L-gulonate-6-phosphate decarboxylase: Dd703_0115.
4) L-Xylulose 5-phosphate <=> L-Ribulose 5-phosphate. L-Ribulose 5-phosphate <=> L-Xylulose 5-phosphate (R03244, EC 5.1.3.22). Catalysed by L-ribulose-5-phosphate 3-epimerase: Dd703_0121.
5) L-Ribulose 5-phosphate <=> D-Xylulose 5-phosphate (R05850, EC 5.1.3.4). Catalysed by L-ribulose-5-phosphate 4-epimerase: Dd703_0116, Dd703_1706.

Galacturonate degradation, bacteria, galacturonate => pyruvate + glyceraldehyde-3P (module M00631, complete in this genome)
1) D-Galacturonate <=> D-Tagaturonate (R01983, EC 5.3.1.12). Catalysed by glucuronate isomerase: Dd703_3385.
2) D-Tagaturonate <=> D-Altronate. D-Altronate + NAD+ <=> D-Tagaturonate + NADH + H+ (R02555, EC 1.1.1.58). Catalysed by tagaturonate reductase: Dd703_3384.
3) D-Altronate <=> 2-Dehydro-3-deoxy-D-gluconate. D-Altronate <=> 2-Dehydro-3-deoxy-D-gluconate + H2O (R01540, EC 4.2.1.7). Catalysed by altronate hydrolase: Dd703_3383.
4) 2-Dehydro-3-deoxy-D-gluconate <=> 2-Dehydro-3-deoxy-6-phospho-D-gluconate. ATP + 2-Dehydro-3-deoxy-D-gluconate <=> ADP + 2-Dehydro-3-deoxy-6-phospho-D-gluconate (R01541, EC 2.7.1.45). Catalysed by 2-dehydro-3-deoxygluconokinase: Dd703_1379, Dd703_3887.
5) 2-Dehydro-3-deoxy-6-phospho-D-gluconate <=> Pyruvate + D-Glyceraldehyde 3-phosphate. 2-Dehydro-3-deoxy-6-phospho-D-gluconate <=> D-Glyceraldehyde 3-phosphate + Pyruvate (R05605, EC 4.1.2.14). Catalysed by 2-dehydro-3-deoxyphosphogluconate aldolase / (4S)-4-hydroxy-2-oxoglutarate aldolase: Dd703_2135.

Assimilatory sulfate reduction, sulfate => H2S (module M00176, complete in this genome)
1) Sulfate <=> Adenylyl sulfate. ATP + Sulfate <=> Diphosphate + Adenylyl sulfate (R00529, EC 2.7.7.4). Catalysed by sulfate adenylyltransferase subunit 1: Dd703_0863; sulfate adenylyltransferase subunit 2: Dd703_0862.
2) Adenylyl sulfate <=> 3'-Phosphoadenylyl sulfate. ATP + Adenylyl sulfate <=> ADP + 3'-Phosphoadenylyl sulfate (R00509, EC 2.7.1.25). Catalysed by adenylylsulfate kinase: Dd703_0864.
3) 3'-Phosphoadenylyl sulfate <=> Sulfite. Thioredoxin + 3'-Phosphoadenylyl sulfate <=> Thioredoxin disulfide + Sulfite + Adenosine 3',5'-bisphosphate (R02021, EC 1.8.4.8). Catalysed by phosphoadenosine phosphosulfate reductase: Dd703_0860.
4) Sulfite <=> Hydrogen sulfide. Hydrogen sulfide + 3 NADP+ + 3 H2O <=> Sulfite + 3 NADPH + 3 H+ (R00858, EC 1.8.1.2). Catalysed by sulfite reductase (NADPH) flavoprotein alpha-component: Dd703_0858; sulfite reductase (NADPH) hemoprotein beta-component: Dd703_0859.

Assimilatory nitrate reduction, nitrate => ammonia (module M00531, complete in this genome)
1) Nitrate <=> Nitrite. Nitrite + Acceptor + H2O <=> Nitrate + Reduced acceptor (R00798, EC 1.7.99.-). Catalysed by nitrate reductase / nitrite oxidoreductase, alpha subunit: Dd703_1771; nitrate reductase / nitrite oxidoreductase, beta subunit: Dd703_1772; assimilatory nitrate reductase catalytic subunit: Dd703_2493; nitrate reductase gamma subunit: Dd703_1774.
2) Nitrite <=> Ammonia. Ammonia + 3 NAD+ + 2 H2O <=> Nitrite + 3 NADH + 3 H+ (R00787, EC 1.7.1.4). Catalysed by nitrite reductase [NAD(P)H]: Dd703_2494. Alternatively: Ammonia + 3 NADP+ + 2 H2O <=> Nitrite + 3 NADPH + 3 H+ (R00789, EC 1.7.1.4). Catalysed by nitrite reductase [NAD(P)H]: Dd703_2494.

Phosphate acetyltransferase-acetate kinase pathway, acetyl-CoA => acetate (module M00579, complete in this genome)
1) Acetyl-CoA <=> Acetyl phosphate. Acetyl-CoA + Orthophosphate <=> CoA + Acetyl phosphate (R00230, EC 2.3.1.8). Catalysed by phosphate acetyltransferase: Dd703_2560.
2) Acetyl phosphate <=> Acetate. ATP + Acetate <=> ADP + Acetyl phosphate (R00315, EC 2.7.2.1). Catalysed by acetate kinase: Dd703_2559.

CAM (Crassulacean acid metabolism), dark (module M00168, complete in this genome)
1) Phosphoenolpyruvate + CO2 <=> Oxaloacetate. Orthophosphate + Oxaloacetate <=> H2O + Phosphoenolpyruvate + CO2 (R00345, EC 4.1.1.31). Catalysed by phosphoenolpyruvate carboxylase: Dd703_0190.
2) Oxaloacetate <=> (S)-Malate. (S)-Malate + NAD+ <=> Oxaloacetate + NADH + H+ (R00342, EC 1.1.1.37). Catalysed by malate dehydrogenase: Dd703_3365.

Reductive citrate cycle (Arnon-Buchanan cycle) (module M00173, partly present)
1) Acetyl-CoA <=> Pyruvate. 2 Reduced ferredoxin + Acetyl-CoA + CO2 + 2 H+ <=> 2 Oxidized ferredoxin + Pyruvate + CoA (R01196, EC 1.2.7.1). Catalysed by pyruvate-ferredoxin/flavodoxin oxidoreductase: Dd703_0490, Dd703_3250. Alternatively: Pyruvate + CoA + Oxidized flavodoxin <=> Acetyl-CoA + CO2 + Reduced flavodoxin (R10866, EC 1.2.8.1). Catalysed by pyruvate-ferredoxin/flavodoxin oxidoreductase: Dd703_0490, Dd703_3250.
2) Pyruvate <=> Phosphoenolpyruvate. ATP + Pyruvate + H2O <=> AMP + Phosphoenolpyruvate + Orthophosphate (R00199, EC 2.7.9.2). Catalysed by pyruvate, water dikinase: Dd703_1657.
3) Phosphoenolpyruvate <=> Oxaloacetate. Reaction R00345 (Dd703_0190), as in step 1 of module M00168.
4) Oxaloacetate <=> (S)-Malate. Reaction R00342 (Dd703_3365), as in step 2 of module M00168.
5) (S)-Malate <=> Fumarate. (S)-Malate <=> Fumarate + H2O (R01082, EC 4.2.1.2). Catalysed by fumarate hydratase, class I: Dd703_3184; fumarate hydratase, class II: Dd703_1901.
6) Fumarate <=> Succinate. Quinone + Succinate <=> Hydroquinone + Fumarate (R02164, EC 1.3.5.1). Catalysed by succinate dehydrogenase flavoprotein subunit: Dd703_1142; succinate dehydrogenase iron-sulfur subunit: Dd703_1143; succinate dehydrogenase cytochrome b subunit: Dd703_1140; succinate dehydrogenase membrane anchor subunit: Dd703_1141; succinate dehydrogenase flavoprotein subunit: Dd703_0471; succinate dehydrogenase iron-sulfur subunit: Dd703_0470; succinate dehydrogenase subunit D: subunit. Alternatively: Succinate + NAD+ <=> Fumarate + NADH + H+ (R00402, EC 1.3.1.6). Catalysed by fumarate reductase (NADH): Dd703_3126.
7) Succinate <=> Succinyl-CoA. ATP + Succinate + CoA <=> ADP + Orthophosphate + Succinyl-CoA (R00405, EC 6.2.1.5). Catalysed by succinyl-CoA synthetase alpha subunit: Dd703_1147; succinyl-CoA synthetase beta subunit: Dd703_1146.
8) Succinyl-CoA <=> 2-Oxoglutarate. Reaction R01197. No gene is listed for this step.
9) 2-Oxoglutarate <=> Isocitrate. Isocitrate + NADP+ <=> 2-Oxoglutarate + CO2 + NADPH + H+ (R00267, EC 1.1.1.42). Catalysed by isocitrate dehydrogenase: Dd703_2060.
10) Isocitrate <=> cis-Aconitate. Isocitrate <=> cis-Aconitate + H2O (R01900, EC 4.2.1.3). Catalysed by aconitate hydratase 2 / 2-methylisocitrate dehydratase: Dd703_0682; aconitate hydratase A / 2-methylisocitrate dehydratase: Dd703_1697.
11) cis-Aconitate <=> Citrate. Citrate <=> cis-Aconitate + H2O (R01325, EC 4.2.1.3). Catalysed by aconitate hydratase 2 / 2-methylisocitrate dehydratase: Dd703_0682; aconitate hydratase A / 2-methylisocitrate dehydratase: Dd703_1697.
12) Citrate <=> (3S)-Citryl-CoA. Reaction R01322. No gene is listed for this step.
13) (3S)-Citryl-CoA <=> Oxaloacetate + Acetyl-CoA. Reaction R00354. No gene is listed for this step.

Reductive pentose phosphate cycle (Calvin cycle) (module M00165, partly present)
1) CO2 + D-Ribulose 1,5-bisphosphate <=> 3-Phospho-D-glycerate. Reaction R00024. No gene is listed for this step.
2) 3-Phospho-D-glycerate <=> 3-Phospho-D-glyceroyl phosphate. ATP + 3-Phospho-D-glycerate <=> ADP + 3-Phospho-D-glyceroyl phosphate (R01512, EC 2.7.2.3). Catalysed by phosphoglycerate kinase: Dd703_0554.
3) 3-Phospho-D-glyceroyl phosphate <=> D-Glyceraldehyde 3-phosphate. D-Glyceraldehyde 3-phosphate + Orthophosphate + NAD+ <=> 3-Phospho-D-glyceroyl phosphate + NADH + H+ (R01061, EC 1.2.1.12). Catalysed by glyceraldehyde 3-phosphate dehydrogenase (phosphorylating): Dd703_1843, Dd703_1973.
4) D-Glyceraldehyde 3-phosphate <=> Glycerone phosphate (R01015, EC 5.3.1.1). Catalysed by triosephosphate isomerase (TIM): Dd703_3808.
5) D-Glyceraldehyde 3-phosphate + Glycerone phosphate <=> D-Fructose 1,6-bisphosphate. D-Fructose 1,6-bisphosphate <=> Glycerone phosphate + D-Glyceraldehyde 3-phosphate (R01068, EC 4.1.2.13). Catalysed by fructose-bisphosphate aldolase, class II: Dd703_0555.
6) D-Fructose 1,6-bisphosphate <=> D-Fructose 6-phosphate. D-Fructose 1,6-bisphosphate + H2O <=> D-Fructose 6-phosphate + Orthophosphate (R00762, EC 3.1.3.11). Catalysed by fructose-1,6-bisphosphatase II: Dd703_3804; fructose-1,6-bisphosphatase I: Dd703_0542.
7) D-Fructose 6-phosphate + D-Glyceraldehyde 3-phosphate <=> D-Erythrose 4-phosphate + D-Xylulose 5-phosphate. Reaction R01067 (Dd703_0552, Dd703_2148, Dd703_3528, Dd703_3529), as in step 8 of module M00004.
8) D-Erythrose 4-phosphate + Glycerone phosphate <=> Sedoheptulose 1,7-bisphosphate. Sedoheptulose 1,7-bisphosphate <=> Glycerone phosphate + D-Erythrose 4-phosphate (R01829, EC 4.1.2.13). Catalysed by fructose-bisphosphate aldolase, class II: Dd703_0555.
9) From the product of step 7: D-Erythrose 4-phosphate + D-Fructose 6-phosphate <=> Sedoheptulose 7-phosphate + D-Glyceraldehyde 3-phosphate. Reaction R08575 (Dd703_0576, Dd703_2149), as in step 7 of module M00004.
10) From the product of step 8: Sedoheptulose 1,7-bisphosphate <=> Sedoheptulose 7-phosphate. Reaction R01845. No gene is listed for this step.
11) Sedoheptulose 7-phosphate + D-Glyceraldehyde 3-phosphate <=> D-Ribose 5-phosphate + D-Xylulose 5-phosphate. Reaction R01641 (Dd703_0552, Dd703_2148, Dd703_3528, Dd703_3529), as in step 6 of module M00004.
12) D-Ribose 5-phosphate <=> D-Ribulose 5-phosphate. Reaction R01056 (Dd703_0560, Dd703_2150), as in step 5 of module M00004.
13) From the product of step 11: D-Xylulose 5-phosphate <=> D-Ribulose 5-phosphate. Reaction R01529 (Dd703_0342), as in step 4 of module M00004.
14) D-Ribulose 5-phosphate <=> D-Ribulose 1,5-bisphosphate. ATP + D-Ribulose 5-phosphate <=> ADP + D-Ribulose 1,5-bisphosphate (R01523, EC 2.7.1.19). Catalysed by phosphoribulokinase: Dd703_0371.

Methylcitrate cycle (module M00982, partly present)
1) Oxaloacetate + Propanoyl-CoA <=> 2-Methylcitrate. Reaction R00931. No gene is listed for this step.
2) 2-Methylcitrate <=> 2-Methyl-trans-aconitate. Reaction R11263. No gene is listed for this step.
3) 2-Methyl-trans-aconitate <=> (Z)-But-2-ene-1,2,3-tricarboxylate. Reaction R11264. No gene is listed for this step.
4) (Z)-But-2-ene-1,2,3-tricarboxylate <=> (2S,3R)-3-Hydroxybutane-1,2,3-tricarboxylate. (2S,3R)-3-Hydroxybutane-1,2,3-tricarboxylate <=> (Z)-But-2-ene-1,2,3-tricarboxylate + H2O (R04425, EC 4.2.1.99). Catalysed by aconitate hydratase 2 / 2-methylisocitrate dehydratase: Dd703_0682; aconitate hydratase A / 2-methylisocitrate dehydratase: Dd703_1697.
5) (2S,3R)-3-Hydroxybutane-1,2,3-tricarboxylate <=> Succinate. (2S,3R)-3-Hydroxybutane-1,2,3-tricarboxylate <=> Pyruvate + Succinate (R00409, EC 4.1.3.30). Catalysed by isocitrate/methylisocitrate lyase: Dd703_0451.
6) Succinate <=> Fumarate. Reaction R02164 (Dd703_1142, Dd703_1143, Dd703_1140, Dd703_1141, Dd703_0471, Dd703_0470, subunit), as in step 6 of module M00173.
7) Fumarate <=> (S)-Malate. Reaction R01082 (Dd703_3184, Dd703_1901), as in step 5 of module M00173.
8) (S)-Malate <=> Oxaloacetate. Reaction R00342 (Dd703_3365), as in step 2 of module M00168. Alternatively: (S)-Malate + Quinone <=> Oxaloacetate + Hydroquinone (R00361, EC 1.1.5.4). Catalysed by malate dehydrogenase (quinone): Dd703_2601.

Further reactions
Acetyl-CoA <=> Malonyl-CoA. ATP + Acetyl-CoA + HCO3- <=> ADP + Orthophosphate + Malonyl-CoA (R00742, EC 6.4.1.2). Catalysed by acetyl-CoA carboxylase, biotin carboxylase subunit: Dd703_2383, Dd703_3684; acetyl-CoA carboxylase carboxyl transferase subunit alpha: Dd703_2964; acetyl-CoA carboxylase carboxyl transferase subunit beta: Dd703_2574; acetyl-CoA carboxylase biotin carboxyl carrier protein: Dd703_2384, Dd703_3683; acetyl-CoA/propionyl-CoA/long-chain acyl-CoA carboxylase, biotin carboxylase, biotin carboxyl carrier protein: Dd703_3292.
3-Hydroxypropionyl-CoA <=> Propenoyl-CoA. 3-Hydroxypropionyl-CoA <=> Propenoyl-CoA + H2O (R03045, EC 4.2.1.17). Catalysed by 3-hydroxyacyl-CoA dehydrogenase / enoyl-CoA hydratase / 3-hydroxybutyryl-CoA epimerase: Dd703_2597; 3-hydroxyacyl-CoA dehydrogenase / enoyl-CoA hydratase / 3-hydroxybutyryl-CoA epimerase / enoyl-CoA isomerase: Dd703_3747.
Propenoyl-CoA <=> Propanoyl-CoA. Propanoyl-CoA + NADP+ <=> Propenoyl-CoA + NADPH + H+ (R00919, EC 1.3.1.-). Catalysed by acrylyl-CoA reductase (NADPH): Dd703_3679.
Propanoyl-CoA <=> (S)-Methylmalonyl-CoA. ATP + Propanoyl-CoA + HCO3- <=> ADP + Orthophosphate + (S)-Methylmalonyl-CoA (R01859, EC 6.4.1.3). Catalysed by acetyl-CoA/propionyl-CoA/long-chain acyl-CoA carboxylase, biotin carboxylase, biotin carboxyl carrier protein: Dd703_3292.
Crotonoyl-CoA <=> (S)-3-Hydroxybutanoyl-CoA. (S)-3-Hydroxybutanoyl-CoA <=> Crotonoyl-CoA + H2O (R03026, EC 4.2.1.17). Catalysed by 3-hydroxyacyl-CoA dehydrogenase / enoyl-CoA hydratase / 3-hydroxybutyryl-CoA epimerase: Dd703_2597; 3-hydroxyacyl-CoA dehydrogenase / enoyl-CoA hydratase / 3-hydroxybutyryl-CoA epimerase / enoyl-CoA isomerase: Dd703_3747.
(S)-3-Hydroxybutanoyl-CoA <=> Acetoacetyl-CoA. (S)-3-Hydroxybutanoyl-CoA + NAD+ <=> Acetoacetyl-CoA + NADH + H+ (R01975, EC 1.1.1.35). Catalysed by 3-hydroxyacyl-CoA dehydrogenase / enoyl-CoA hydratase / 3-hydroxybutyryl-CoA epimerase: Dd703_2597; 3-hydroxyacyl-CoA dehydrogenase / enoyl-CoA hydratase / 3-hydroxybutyryl-CoA epimerase / enoyl-CoA isomerase: Dd703_3747.
Acetoacetyl-CoA <=> Acetyl-CoA. 2 Acetyl-CoA <=> CoA + Acetoacetyl-CoA (R00238, EC 2.3.1.16, 2.3.1.9). Catalysed by acetyl-CoA C-acetyltransferase: Dd703_1373, Dd703_1378; acetyl-CoA acyltransferase: Dd703_2598, Dd703_3748.
2-Hydroxymuconate <=> gamma-Oxalocrotonate (R03966, EC 5.3.2.6). Catalysed by 4-oxalocrotonate tautomerase: Dd703_1780.
Acetaldehyde <=> Acetyl-CoA. Acetaldehyde + CoA + NAD+ <=> Acetyl-CoA + NADH + H+ (R00228, EC 1.2.1.10). Catalysed by acetaldehyde dehydrogenase / alcohol dehydrogenase: Dd703_1955.
2-Hydroxy-5-methyl-cis,cis-muconate <=> 2-Oxo-5-methyl-cis-muconate (R05389, EC 5.3.2.6). Catalysed by 4-oxalocrotonate tautomerase: Dd703_1780.
Oxaloacetate + Acetyl-CoA <=> Citrate. Citrate + CoA <=> Acetyl-CoA + H2O + Oxaloacetate (R00351, EC 2.3.3.1). Catalysed by citrate synthase: Dd703_1139.
Isocitrate <=> Oxalosuccinate. Isocitrate + NADP+ <=> Oxalosuccinate + NADPH + H+ (R01899, EC 1.1.1.42). Catalysed by isocitrate dehydrogenase: Dd703_2060.
Oxalosuccinate <=> 2-Oxoglutarate. Oxalosuccinate <=> 2-Oxoglutarate + CO2 (R00268, EC 1.1.1.42). Catalysed by isocitrate dehydrogenase: Dd703_2060.
2-Oxoglutarate <=> L-Glutamate. L-Glutamate + NADP+ + H2O <=> 2-Oxoglutarate + Ammonia + NADPH + H+ (R00248, EC 1.4.1.13, 1.4.1.3). Catalysed by glutamate dehydrogenase (NAD(P)+): Dd703_1230; glutamate synthase (NADPH) large chain: Dd703_3633; glutamate synthase (NADPH) small chain: Dd703_3634.
5-Oxopentanoate <=> Glutarate. 5-Oxopentanoate + NAD+ + H2O <=> Glutarate + NADH + H+ (R02401, EC 1.2.1.20). Catalysed by succinate-semialdehyde dehydrogenase / glutarate-semialdehyde dehydrogenase: Dd703_1223, Dd703_1785.
L-Lysine <=> D-Lysine (R00460, EC 5.1.1.10). Catalysed by amino-acid racemase: Dd703_1082.
(R)-2-Hydroxyglutarate <=> 2-Oxoglutarate (R13036, EC 1.1.-.-). Catalysed by (R)-2-hydroxyglutarate dehydrogenase: Dd703_1659.
Glycine <=> L-Serine. 5,10-Methylenetetrahydrofolate + Glycine + H2O <=> Tetrahydrofolate + L-Serine (R00945, EC 2.1.2.1). Catalysed by glycine hydroxymethyltransferase: Dd703_2762.
Hydroxypyruvate <=> D-Glycerate. D-Glycerate + NAD+ <=> Hydroxypyruvate + NADH + H+ (R01388, EC 1.1.1.81). Catalysed by glyoxylate/hydroxypyruvate/2-ketogluconate reductase: Dd703_0055.
D-Glycerate <=> 2-Phospho-D-glycerate. D-Glycerate + ATP <=> 2-Phospho-D-glycerate + ADP (R08572, EC 2.7.1.165). Catalysed by glycerate 2-kinase: Dd703_0846.
2-Phospho-D-glycerate <=> Phosphoenolpyruvate. 2-Phospho-D-glycerate <=> Phosphoenolpyruvate + H2O (R00658, EC 4.2.1.11). Catalysed by enolase 1/2/3: Dd703_0852.
5-Carboxy-2-pentenoyl-CoA <=> (3S)-3-Hydroxyadipyl-CoA. 5-Carboxy-2-pentenoyl-CoA + H2O <=> (3S)-3-Hydroxyadipyl-CoA (R06942, EC 4.2.1.17). Catalysed by 3-hydroxyacyl-CoA dehydrogenase / enoyl-CoA hydratase / 3-hydroxybutyryl-CoA epimerase: Dd703_2597; 3-hydroxyacyl-CoA dehydrogenase / enoyl-CoA hydratase / 3-hydroxybutyryl-CoA epimerase / enoyl-CoA isomerase: Dd703_3747.
(3S)-3-Hydroxyadipyl-CoA <=> 3-Oxoadipyl-CoA. (3S)-3-Hydroxyadipyl-CoA + NAD+ <=> 3-Oxoadipyl-CoA + NADH + H+ (R06941, EC 1.1.1.35). Catalysed by 3-hydroxyacyl-CoA dehydrogenase / enoyl-CoA hydratase / 3-hydroxybutyryl-CoA epimerase: Dd703_2597; 3-hydroxyacyl-CoA dehydrogenase / enoyl-CoA hydratase / 3-hydroxybutyryl-CoA epimerase / enoyl-CoA isomerase: Dd703_3747.
3-Oxoadipyl-CoA <=> Succinyl-CoA. Succinyl-CoA + Acetyl-CoA <=> CoA + 3-Oxoadipyl-CoA (R00829, EC 2.3.1.16). Catalysed by acetyl-CoA acyltransferase: Dd703_2598, Dd703_3748.
Acetate <=> Acetyl-CoA. ATP + Acetate + CoA <=> AMP + Diphosphate + Acetyl-CoA (R00235, EC 6.2.1.1). Catalysed by acetyl-CoA synthetase: Dd703_3260.
CO2 <=> Formate. CO2 + Hydrogen <=> Formate (R12754, EC 1.17.98.5). Catalysed by formate dehydrogenase (hydrogenase) / hydrogen-dependent carbon dioxide reductase: Dd703_1268.
10-Formyltetrahydrofolate <=> 5,10-Methenyltetrahydrofolate. 5,10-Methenyltetrahydrofolate + H2O <=> 10-Formyltetrahydrofolate + H+ (R01655, EC 3.5.4.9). Catalysed by methylenetetrahydrofolate dehydrogenase (NADP+) / methenyltetrahydrofolate cyclohydrolase: Dd703_2658.
5,10-Methenyltetrahydrofolate <=> 5,10-Methylenetetrahydrofolate. 5,10-Methylenetetrahydrofolate + NADP+ <=> 5,10-Methenyltetrahydrofolate + NADPH (R01220, EC 1.5.1.5). Catalysed by methylenetetrahydrofolate dehydrogenase (NADP+) / methenyltetrahydrofolate cyclohydrolase: Dd703_2658.
5,10-Methylenetetrahydrofolate <=> 5-Methyltetrahydrofolate. 5-Methyltetrahydrofolate + NAD+ <=> 5,10-Methylenetetrahydrofolate + NADH + H+ (R07168, EC 1.5.1.54). Catalysed by methylenetetrahydrofolate reductase (NADH): Dd703_3789.
Cadaverine <=> 5-Aminopentanal. Cadaverine + 2-Oxoglutarate <=> 5-Aminopentanal + L-Glutamate (R12214, EC 2.6.1.82). Catalysed by putrescine aminotransferase: Dd703_1304, Dd703_3241.
5-Aminopentanal <=> 5-Aminopentanoate. 5-Aminopentanal + NAD+ + H2O <=> 5-Aminopentanoate + NADH + H+ (R12215, EC 1.2.1.19). Catalysed by aminobutyraldehyde dehydrogenase: Dd703_1303.
(2R)-3-Sulfolactate <=> 3-Sulfopyruvate. (2R)-3-Sulfolactate + NAD+ <=> 3-Sulfopyruvate + NADH + H+ (R07136, EC 1.1.1.37). Catalysed by malate dehydrogenase: Dd703_3365.
L-Aspartate <=> 4-Phospho-L-aspartate. ATP + L-Aspartate <=> ADP + 4-Phospho-L-aspartate (R00480, EC 2.7.2.4). Catalysed by aspartate kinase: Dd703_0462; bifunctional aspartokinase / homoserine dehydrogenase 1: Dd703_0572; bifunctional aspartokinase / homoserine dehydrogenase 2: Dd703_3790.
4-Phospho-L-aspartate <=> L-Aspartate 4-semialdehyde. L-Aspartate 4-semialdehyde + Orthophosphate + NADP+ <=> 4-Phospho-L-aspartate + NADPH + H+ (R02291, EC 1.2.1.11). Catalysed by aspartate-semialdehyde dehydrogenase: Dd703_0269.
D-Fructose 6-phosphate <=> D-Fructose 1,6-bisphosphate. ATP + D-Fructose 6-phosphate <=> ADP + D-Fructose 1,6-bisphosphate (R00756, EC 2.7.1.11). Catalysed by 6-phosphofructokinase 1: Dd703_3812.
6-Phospho-D-gluconate <=> 2-Dehydro-3-deoxy-6-phospho-D-gluconate. 6-Phospho-D-gluconate <=> 2-Dehydro-3-deoxy-6-phospho-D-gluconate + H2O (R02036, EC 4.2.1.12). Catalysed by phosphogluconate dehydratase: Dd703_1227.
Oxaloacetate <=> Phosphoenolpyruvate. ATP + Oxaloacetate <=> ADP + Phosphoenolpyruvate + CO2 (R00341, EC 4.1.1.49). Catalysed by phosphoenolpyruvate carboxykinase (ATP): Dd703_0326.
(S)-Malate <=> Pyruvate + CO2. (S)-Malate + NADP+ <=> Pyruvate + CO2 + NADPH + H+ (R00216, EC 1.1.1.40). Catalysed by malate dehydrogenase (oxaloacetate-decarboxylating)(NADP+): Dd703_3213.
Nitrate <=> Nitrite. Nitrate + Hydroquinone <=> Nitrite + Quinone + H2O (R09497, EC 1.7.5.1). Catalysed by nitrate reductase / nitrite oxidoreductase, alpha subunit: Dd703_1771; nitrate reductase / nitrite oxidoreductase, beta subunit: Dd703_1772; nitrate reductase gamma subunit: Dd703_1774.
Acetaldehyde <=> Acetate. Acetaldehyde + NADP+ + H2O <=> Acetate + NADPH + H+ (R00711, EC 1.2.1.-). Catalysed by aldehyde dehydrogenase: Dd703_0074.
Acetylene <=> Ethylene. Acetylene + Reduced ferredoxin + 2 H+ + ATP + H2O <=> Ethylene + Oxidized ferredoxin + ADP + Orthophosphate (R05496, EC 1.18.6.1). Catalysed by nitrogenase delta subunit: Dd703_2612; nitrogenase molybdenum-iron protein alpha chain: Dd703_0492, Dd703_2611; nitrogenase iron protein NifH: Dd703_0491, Dd703_2610; nitrogenase molybdenum-iron protein beta chain: Dd703_0493, Dd703_2613.
Ethylene glycol <=> Glycolaldehyde. Ethylene glycol + NAD+ <=> Glycolaldehyde + NADH + H+ (R01781, EC 1.1.1.77). Catalysed by lactaldehyde reductase: Dd703_3316.
Glycolate <=> Glyoxylate. Glycolate + NADP+ <=> Glyoxylate + NADPH + H+ (R00465, EC 1.1.1.79). Catalysed by glyoxylate/hydroxypyruvate/2-ketogluconate reductase: Dd703_0055.
Pyruvate <=> Phosphoenolpyruvate. ATP + Pyruvate <=> ADP + Phosphoenolpyruvate (R00200, EC 2.7.1.40). Catalysed by pyruvate kinase: Dd703_1664, Dd703_2138.
Pyruvate <=> Acetyl-CoA. Pyruvate + CoA + NAD+ <=> Acetyl-CoA + CO2 + NADH + H+ (R00209, EC 1.2.1.104). Catalysed by pyruvate dehydrogenase E1 component: Dd703_0674; dihydrolipoyl dehydrogenase: Dd703_0676; pyruvate dehydrogenase E2 component (dihydrolipoyllysine-residue acetyltransferase): Dd703_0675.
Pyruvate <=> Acetyl-CoA. Acetyl-CoA + Formate <=> CoA + Pyruvate (R00212, EC 2.3.1.54). Catalysed by formate C-acetyltransferase: Dd703_2243.
Pyruvate + Succinate semialdehyde <=> 2,4-Dihydroxyhept-2-enedioate. Succinate semialdehyde + Pyruvate <=> 2,4-Dihydroxyhept-2-enedioate (R01647, EC 4.1.2.52). Catalysed by 4-hydroxy-2-oxoheptanedioate aldolase: Dd703_3135.
Succinate semialdehyde <=> Succinate. Succinate semialdehyde + NAD+ + H2O <=> Succinate + NADH + H+ (R00713, EC 1.2.1.16). Catalysed by succinate-semialdehyde dehydrogenase / glutarate-semialdehyde dehydrogenase: Dd703_1223, Dd703_1785.
Succinate semialdehyde <=> Succinate. Succinate semialdehyde + NADP+ + H2O <=> Succinate + NADPH + H+ (R00714, EC 1.2.1.16, 1.2.1.79). Catalysed by succinate-semialdehyde dehydrogenase / glutarate-semialdehyde dehydrogenase: Dd703_1223, Dd703_1785.
L-Glutamate <=> L-Glutamine. 2 L-Glutamate + NADP+ <=> L-Glutamine + 2-Oxoglutarate + NADPH + H+ (R00114, EC 1.4.1.13). Catalysed by glutamate synthase (NADPH) large chain: Dd703_3633; glutamate synthase (NADPH) small chain: Dd703_3634.
L-Glutamate <=> 2-Oxoglutarate. L-Glutamate + NAD+ + H2O <=> 2-Oxoglutarate + Ammonia + NADH + H+ (R00243, EC 1.4.1.3). Catalysed by glutamate dehydrogenase (NAD(P)+): Dd703_1230.
2-Oxoglutarate <=> Succinyl-CoA. 2-Oxoglutarate + CoA + NAD+ <=> Succinyl-CoA + CO2 + NADH + H+ (R08549, EC 1.2.1.105). Catalysed by 2-oxoglutarate dehydrogenase E1 component: Dd703_1144; dihydrolipoyl dehydrogenase: Dd703_0676; 2-oxoglutarate dehydrogenase E2 component (dihydrolipoamide succinyltransferase): Dd703_1145.
4-Aminobutanoate <=> Succinate semialdehyde. 4-Aminobutanoate + 2-Oxoglutarate <=> Succinate semialdehyde + L-Glutamate (R01648, EC 2.6.1.19). Catalysed by 4-aminobutyrate aminotransferase: Dd703_1784.
